Riboflavin metabolism in an organism or community that the file does not name
Subsystem of combined_model (LewisLabUCSD/celegans_reconciliation), a genome-scale metabolic model of an organism or community that the file does not name. It holds 10 reactions and 25 genes.

1. riboflavin kinase (RM00549)
   ATP + Riboflavin => H+ + ADP + FMN  (mitochondrion)
   Genes: R10H10.6

2. ATP:FMN adenylyltransferase (RM00161)
   H+ + ATP + FMN => Diphosphate + FAD  (mitochondrion)
   Genes: flad-1

3. FAD diphosphatase (RE00160)
   H2O + FAD => 2 H+ + FMN + AMP  (extracellular space)
   Genes: C27A7.1 or C27A7.3

4. riboflavin-5-phosphate phosphohydrolase (acid optimum) (RE00548)
   H2O + FMN => Phosphate + Riboflavin  (extracellular space)
   Genes: acp-1

5. FAD diphosphatase (RC00160)
   H2O + FAD => 2 H+ + AMP + FMN  (cytosol)
   Genes: C27A7.1 or C27A7.3

6. riboflavin-5-phosphate phosphohydrolase (acid optimum) (RC00548)
   H2O + FMN => Phosphate + Riboflavin  (cytosol)
   Genes: ((F26C11.1 or ZK792.1 or pho-10 or pho-11) or (pho-14 or pho-5 or pho-8) or Y94H6A.7 or F02E9.7) or (C27A2.12 or acp-2 or acp-3 or acp-7 or pho-1 or pho-12 or pho-4 or pho-6 or pho-7 or pho-9)

7. riboflavin kinase (RC00549)
   ATP + Riboflavin => ADP + H+ + FMN  (cytosol)
   Genes: R10H10.6

8. ATP:FMN adenylyltransferase (RC00161)
   ATP + H+ + FMN => Diphosphate + FAD  (cytosol)
   Genes: flad-1

9. Flavin adenine dinucleotide demand (cytosol) (DMN0022)
   FAD =>  (cytosol)
   Genes: NA

10. Flavin adenine dinucleotide demand (mitochondrial) (DMN0023)
   FAD =>  (mitochondrion)
   Genes: NA

Genes: F26C11.1, ZK792.1, pho-10, pho-11, pho-14, pho-5, pho-8, Y94H6A.7, F02E9.7, C27A2.12, acp-2, acp-3, acp-7, pho-1, pho-12, pho-4, pho-6, pho-7, pho-9, acp-1, flad-1, R10H10.6, C27A7.1, C27A7.3, NA